A KEGG organism pathway
Organism: Novosphingobium sp. Gsoil 351 (Prokaryotes > Bacteria > Alphaproteobacteria > Novosphingobium)
The steps and any description are KEGG's general ones. This genome's genes are matched to them by orthology.
Only part of this genome's gene assignments is listed here.

Reaction sequence 1
1. Pyruvate + Thiamin diphosphate => 2-(alpha-Hydroxyethyl)thiamine diphosphate. Pyruvate + Thiamin diphosphate <=> 2-(alpha-Hydroxyethyl)thiamine diphosphate + CO2 (R00014, EC 1.2.4.1). Catalysed by pyruvate dehydrogenase E1 component subunit alpha: pdhA (GKE62_03935); pyruvate dehydrogenase E1 component: GKE62_15890.
2. 2-(alpha-Hydroxyethyl)thiamine diphosphate + Enzyme N6-(lipoyl)lysine <=> [Dihydrolipoyllysine-residue acetyltransferase] S-acetyldihydrolipoyllysine + Thiamin diphosphate (R03270, EC 1.2.4.1). Catalysed by pyruvate dehydrogenase E1 component subunit alpha: pdhA; pyruvate dehydrogenase E1 component: GKE62_15890.
3. [Dihydrolipoyllysine-residue acetyltransferase] S-acetyldihydrolipoyllysine => Acetyl-CoA + Enzyme N6-(dihydrolipoyl)lysine. Acetyl-CoA + Enzyme N6-(dihydrolipoyl)lysine <=> CoA + [Dihydrolipoyllysine-residue acetyltransferase] S-acetyldihydrolipoyllysine (R02569, EC 2.3.1.12). Catalysed by pyruvate dehydrogenase E2 component (dihydrolipoyllysine-residue acetyltransferase): GKE62_00945.
Alternative to steps 1-3: Pyruvate => Acetyl-CoA. Pyruvate + CoA + NAD+ <=> Acetyl-CoA + CO2 + NADH + H+ (R00209, EC 1.2.1.104). Catalysed by pyruvate dehydrogenase E1 component subunit alpha: pdhA; pyruvate dehydrogenase E1 component: GKE62_15890; dihydrolipoyl dehydrogenase: lpdA (GKE62_00960), lpdA (GKE62_06835); pyruvate dehydrogenase E2 component (dihydrolipoyllysine-residue acetyltransferase): GKE62_00945.
4. Enzyme N6-(dihydrolipoyl)lysine <=> Enzyme N6-(lipoyl)lysine. Enzyme N6-(dihydrolipoyl)lysine + NAD+ <=> Enzyme N6-(lipoyl)lysine + NADH + H+ (R07618, EC 1.8.1.4). Catalysed by dihydrolipoyl dehydrogenase: lpdA.

Reaction sequence 2
1. Octanoyl-[acp] => [Lipoyl-carrier protein E2]-N6-octanoyl-L-lysine. Octanoyl-[acp] + Lipoyl-carrier protein E2 <=> [Lipoyl-carrier protein E2]-N6-octanoyl-L-lysine + Acyl-carrier protein (R12427, EC 2.3.1.181). Catalysed by lipoyl(octanoyl) transferase: lipB (GKE62_16725).
2. [Lipoyl-carrier protein E2]-N6-octanoyl-L-lysine => Enzyme N6-(dihydrolipoyl)lysine. [Lipoyl-carrier protein E2]-N6-octanoyl-L-lysine + [Fe-S] cluster scaffold protein carrying a [4Fe-4S]2+ cluster + 2 S-Adenosyl-L-methionine + 2 Reduced [2Fe-2S] ferredoxin + 8 H+ <=> Enzyme N6-(dihydrolipoyl)lysine + [Fe-S] cluster scaffold protein + 2 Hydrogen sulfide + 4 Fe2+ + 2 L-Methionine + 2 5'-Deoxyadenosine + 2 Oxidized [2Fe-2S] ferredoxin (R12423, EC 2.8.1.8). Catalysed by lipoyl synthase: lipA (GKE62_01125).
3. From the substrate of step 1: Octanoyl-[acp] => [Glycine cleavage system H]-N6-octanoyl-L-lysine. Octanoyl-[acp] + Glycine cleavage system H <=> [Glycine cleavage system H]-N6-octanoyl-L-lysine + Acyl-carrier protein (R12428, EC 2.3.1.181). Catalysed by lipoyl(octanoyl) transferase: lipB.
4. [Glycine cleavage system H]-N6-octanoyl-L-lysine => Dihydrolipoylprotein. [Glycine cleavage system H]-N6-octanoyl-L-lysine + [Fe-S] cluster scaffold protein carrying a [4Fe-4S]2+ cluster + 2 S-Adenosyl-L-methionine + 2 Reduced [2Fe-2S] ferredoxin + 8 H+ <=> Dihydrolipoylprotein + [Fe-S] cluster scaffold protein + 2 Hydrogen sulfide + 4 Fe2+ + 2 L-Methionine + 2 5'-Deoxyadenosine + 2 Oxidized [2Fe-2S] ferredoxin (R12424, EC 2.8.1.8). Catalysed by lipoyl synthase: lipA.

Reaction sequence 3
1. Glycine + Lipoylprotein <=> [Protein]-S8-aminomethyldihydrolipoyllysine + CO2 (R03425, EC 1.4.4.2). Catalysed by glycine cleavage system P protein (glycine dehydrogenase) subunit 1: GKE62_02060; glycine cleavage system P protein (glycine dehydrogenase) subunit 2: GKE62_02055.
2. [Protein]-S8-aminomethyldihydrolipoyllysine + Tetrahydrofolate <=> Dihydrolipoylprotein + 5,10-Methylenetetrahydrofolate + Ammonia (R04125, EC 2.1.2.10). Catalysed by glycine cleavage system T protein (aminomethyltransferase): gcvT (GKE62_02075).
3. Dihydrolipoylprotein <=> Lipoylprotein. Dihydrolipoylprotein + NAD+ <=> Lipoylprotein + NADH + H+ (R03815, EC 1.8.1.4). Catalysed by dihydrolipoyl dehydrogenase: lpdA.
4. From the substrate of step 2: Glycine + Tetrahydrofolate => Ammonia + 5,10-Methylenetetrahydrofolate. Glycine + Tetrahydrofolate + NAD+ <=> 5,10-Methylenetetrahydrofolate + Ammonia + CO2 + NADH + H+ (R01221, EC 1.4.1.27). Catalysed by glycine cleavage system P protein (glycine dehydrogenase) subunit 1: GKE62_02060; glycine cleavage system P protein (glycine dehydrogenase) subunit 2: GKE62_02055; dihydrolipoyl dehydrogenase: lpdA; glycine cleavage system T protein (aminomethyltransferase): gcvT; glycine cleavage system H protein: gcvH (GKE62_02070).

Further reactions
2-Oxoglutarate + Thiamin diphosphate => 3-Carboxy-1-hydroxypropyl-ThPP. 2-Oxoglutarate + Thiamin diphosphate <=> 3-Carboxy-1-hydroxypropyl-ThPP + CO2 (R00621, EC 1.2.4.2). Catalysed by 2-oxoglutarate dehydrogenase E1 component: GKE62_06825.
3-Carboxy-1-hydroxypropyl-ThPP + Enzyme N6-(lipoyl)lysine <=> [Dihydrolipoyllysine-residue succinyltransferase] S-succinyldihydrolipoyllysine + Thiamin diphosphate (R03316, EC 1.2.4.2). Catalysed by 2-oxoglutarate dehydrogenase E1 component: GKE62_06825.
Links Thiamin diphosphate + 3-Methyl-2-oxobutanoic acid and 2-Methyl-1-hydroxypropyl-ThPP. 3-Methyl-2-oxobutanoic acid + Thiamin diphosphate <=> 2-Methyl-1-hydroxypropyl-ThPP + CO2 (R07599, EC 1.2.4.4). Catalysed by 2-oxoisovalerate dehydrogenase E1 component subunit alpha: GKE62_01585; 2-oxoisovalerate dehydrogenase E1 component subunit beta: GKE62_01580; 2-oxoisovalerate dehydrogenase E1 component: GKE62_02370.
Links 2-Methyl-1-hydroxypropyl-ThPP + Enzyme N6-(lipoyl)lysine and Thiamin diphosphate + [Dihydrolipoyllysine-residue (2-methylpropanoyl)transferase] S-(2-methylpropanoyl)dihydrolipoyllysine. 2-Methyl-1-hydroxypropyl-ThPP + Enzyme N6-(lipoyl)lysine <=> [Dihydrolipoyllysine-residue (2-methylpropanoyl)transferase] S-(2-methylpropanoyl)dihydrolipoyllysine + Thiamin diphosphate (R07600, EC 1.2.4.4). Catalysed by 2-oxoisovalerate dehydrogenase E1 component subunit alpha: GKE62_01585; 2-oxoisovalerate dehydrogenase E1 component subunit beta: GKE62_01580; 2-oxoisovalerate dehydrogenase E1 component: GKE62_02370.
Links Thiamin diphosphate + 4-Methyl-2-oxopentanoate and 3-Methyl-1-hydroxybutyl-ThPP. 4-Methyl-2-oxopentanoate + Thiamin diphosphate <=> 3-Methyl-1-hydroxybutyl-ThPP + CO2 (R07601, EC 1.2.4.4). Catalysed by 2-oxoisovalerate dehydrogenase E1 component subunit alpha: GKE62_01585; 2-oxoisovalerate dehydrogenase E1 component subunit beta: GKE62_01580; 2-oxoisovalerate dehydrogenase E1 component: GKE62_02370.
Links 3-Methyl-1-hydroxybutyl-ThPP + Enzyme N6-(lipoyl)lysine and Thiamin diphosphate + [Dihydrolipoyllysine-residue (2-methylpropanoyl)transferase] S-(3-methylbutanoyl)dihydrolipoyllysine. 3-Methyl-1-hydroxybutyl-ThPP + Enzyme N6-(lipoyl)lysine <=> [Dihydrolipoyllysine-residue (2-methylpropanoyl)transferase] S-(3-methylbutanoyl)dihydrolipoyllysine + Thiamin diphosphate (R07602, EC 1.2.4.4). Catalysed by 2-oxoisovalerate dehydrogenase E1 component subunit alpha: GKE62_01585; 2-oxoisovalerate dehydrogenase E1 component subunit beta: GKE62_01580; 2-oxoisovalerate dehydrogenase E1 component: GKE62_02370.
Links Thiamin diphosphate + (S)-3-Methyl-2-oxopentanoic acid and 2-Methyl-1-hydroxybutyl-ThPP. (S)-3-Methyl-2-oxopentanoic acid + Thiamin diphosphate <=> 2-Methyl-1-hydroxybutyl-ThPP + CO2 (R07603, EC 1.2.4.4). Catalysed by 2-oxoisovalerate dehydrogenase E1 component subunit alpha: GKE62_01585; 2-oxoisovalerate dehydrogenase E1 component subunit beta: GKE62_01580; 2-oxoisovalerate dehydrogenase E1 component: GKE62_02370.
Links 2-Methyl-1-hydroxybutyl-ThPP + Enzyme N6-(lipoyl)lysine and Thiamin diphosphate + [Dihydrolipoyllysine-residue (2-methylpropanoyl)transferase] S-(2-methylbutanoyl)dihydrolipoyllysine. 2-Methyl-1-hydroxybutyl-ThPP + Enzyme N6-(lipoyl)lysine <=> [Dihydrolipoyllysine-residue (2-methylpropanoyl)transferase] S-(2-methylbutanoyl)dihydrolipoyllysine + Thiamin diphosphate (R07604, EC 1.2.4.4). Catalysed by 2-oxoisovalerate dehydrogenase E1 component subunit alpha: GKE62_01585; 2-oxoisovalerate dehydrogenase E1 component subunit beta: GKE62_01580; 2-oxoisovalerate dehydrogenase E1 component: GKE62_02370.
[Dihydrolipoyllysine-residue succinyltransferase] S-glutaryldihydrolipoyllysine => Enzyme N6-(dihydrolipoyl)lysine + Glutaryl-CoA. Glutaryl-CoA + Enzyme N6-(dihydrolipoyl)lysine <=> CoA + [Dihydrolipoyllysine-residue succinyltransferase] S-glutaryldihydrolipoyllysine (R02571, EC 2.3.1.61). Catalysed by 2-oxoglutarate dehydrogenase E2 component (dihydrolipoamide succinyltransferase): odhB (GKE62_06830).
[Dihydrolipoyllysine-residue succinyltransferase] S-succinyldihydrolipoyllysine => Succinyl-CoA + Enzyme N6-(dihydrolipoyl)lysine. Succinyl-CoA + Enzyme N6-(dihydrolipoyl)lysine <=> CoA + [Dihydrolipoyllysine-residue succinyltransferase] S-succinyldihydrolipoyllysine (R02570, EC 2.3.1.61). Catalysed by 2-oxoglutarate dehydrogenase E2 component (dihydrolipoamide succinyltransferase): odhB.

Name of this pathway: Lipoic acid metabolism - Novosphingobium sp. Gsoil 351
KEGG pathway nog00785
Class: Metabolism > Metabolism of cofactors and vitamins

Modules complete in this genome
Glycine cleavage system (M00621)
Pyruvate oxidation, pyruvate => acetyl-CoA (M00307)
Lipoic acid biosynthesis, plants and bacteria, octanoyl-ACP => dihydrolipoyl-E2/H (M00881)
